# Cardiolipin Biosynthesis CL(i-14:0/i-12:0/i-24:0/i-18:0) (SMP0061963, PW062915)

Organism: Homo sapiens
Category: Disease

## Summary
Cardiolipin (CL) is an important component of the inner mitochondrial membrane where it constitutes about 20% of the total lipid composition. It is essential for the optimal function of numerous enzymes that are involved in mitochondrial energy metabolism. (Wikipedia) Cardiolipin biosynthesis occurs mainly in the mitochondria, but there also exists an alternative synthesis route for CDP-diacylglycerol that takes place in the endoplasmic reticulum. This second route may supplement this pathway. All membrane-localized enzymes are coloured dark green in the image. First, dihydroxyacetone phosphate (or glycerone phosphate) from glycolysis is used by the cytosolic enzyme glycerol-3-phosphate dehydrogenase [NAD(+)] to synthesize sn-glycerol 3-phosphate. Second, the mitochondrial outer membrane enzyme glycerol-3-phosphate acyltransferase esterifies an acyl-group to the sn-1 position of sn-glycerol 3-phosphate to form 1-acyl-sn-glycerol 3-phosphate (lysophosphatidic acid or LPA). Third, the enzyme 1-acyl-sn-glycerol-3-phosphate acyltransferase converts LPA into phosphatidic acid (PA or 1,2-diacyl-sn-glycerol 3-phosphate) by esterifying an acyl-group to the sn-2 position of the glycerol backbone. PA is then transferred to the inner mitochondrial membrane to continue cardiolipin synthesis. Fourth, magnesium-dependent phosphatidate cytidylyltransferase catalyzes the conversion of PA into CDP-diacylglycerol. Fifth, CDP-diacylglycerol--glycerol-3-phosphate 3-phosphatidyltransferase synthesizes phosphatidylglycerophosphate (PGP). Sixth, phosphatidylglycerophosphatase and protein-tyrosine phosphatase dephosphorylates PGP to form phosphatidylglycerol (PG). Last, cardiolipin synthase catalyzes the synthesis of cardiolipin by transferring a phosphatidyl group from a second CDP-diacylglycerol to PG. It requires a divalent metal cation cofactor. Newly synthesized cardiolipins undergo remodeling, a process carried out by the enzyme tafazzin. A mutated tafazzin gene disrupts this post-synthetic remodeling and causes Barth syndrome (BTHS), an X-linked human disease (PMID: 16973164). BTHS patients seem to lack acyl specificity and consequently, many potential cardiolipin species can exist (PMID: 16226238).

## Reactions and transport
1. NADH + Dihydroxyacetone phosphate + Hydrogen Ion => NAD + Glycerol 3-phosphate; catalysed by Glycerol-3-phosphate dehydrogenase [NAD(+)], cytoplasmic (GPD1)
2. Isotetradecanoyl-CoA + Glycerol 3-phosphate => Coenzyme A + LPA(i-14:0/0:0); catalysed by Glycerol-3-phosphate acyltransferase 1, mitochondrial (GPAM)
3. LPA(i-14:0/0:0) + Isododecanoyl-CoA => Coenzyme A + PA(i-14:0/i-12:0); catalysed by 1-acyl-sn-glycerol-3-phosphate acyltransferase epsilon (AGPAT5)
4. PA(i-14:0/i-12:0) + Cytidine triphosphate => CDP-DG(i-14:0/i-12:0) + Pyrophosphate; catalysed by Phosphatidate cytidylyltransferase 2 (CDS2); EC 2.7.7.41
5. CDP-DG(i-14:0/i-12:0) + Glycerol 3-phosphate => Cytidine monophosphate + PGP(i-14:0/i-12:0); catalysed by CDP-diacylglycerol--glycerol-3-phosphate 3-phosphatidyltransferase, mitochondrial (PGS1); EC 2.7.8.5
6. Water + PGP(i-14:0/i-12:0) => PG(i-14:0/i-12:0) + Phosphate; catalysed by Phosphatidylglycerophosphatase and protein-tyrosine phosphatase 1 (PTPMT1)
7. PG(i-14:0/i-12:0) + CDP-DG(i-24:0/i-18:0) => Cytidine monophosphate + CL(i-14:0/i-12:0/i-24:0/i-18:0); catalysed by Cardiolipin synthase (CRLS1)

## Linked pathways
Glycolysis via Dihydroxyacetone phosphate

## Proteins
Phosphatidate cytidylyltransferase 2 (CDS2, O95674); Cardiolipin synthase (CRLS1, Q9UJA2); CDP-diacylglycerol--glycerol-3-phosphate 3-phosphatidyltransferase, mitochondrial (PGS1, Q32NB8); Glycerol-3-phosphate acyltransferase 1, mitochondrial (GPAM, Q9HCL2); Glycerol-3-phosphate dehydrogenase [NAD(+)], cytoplasmic (GPD1, P21695); Phosphatidylglycerophosphatase and protein-tyrosine phosphatase 1 (PTPMT1, Q8WUK0); 1-acyl-sn-glycerol-3-phosphate acyltransferase epsilon (AGPAT5, Q9NUQ2)

## Metabolites
CDP-DG(i-14:0/i-12:0); CDP-DG(i-24:0/i-18:0); CL(i-14:0/i-12:0/i-24:0/i-18:0); Coenzyme A; Cytidine monophosphate; Cytidine triphosphate; Dihydroxyacetone phosphate; Glycerol 3-phosphate; Hydrogen Ion; Isododecanoyl-CoA; Isotetradecanoyl-CoA; LPA(i-14:0/0:0); NAD; NADH; PA(i-14:0/i-12:0); PG(i-14:0/i-12:0); PGP(i-14:0/i-12:0); Phosphate; Pyrophosphate; Water

## References
PMID 16678169, PMID 21173190, PMID 22409430, PMID 18238778, PMID 16460752, PMID 24549054, PMID 7772607, PMID 14702039, PMID 17974005